Vitamin B6 metabolism in Lactobacillus plantarum (strain ST-III)
Subsystem of Path2Models BMID000000141441, a genome-scale metabolic model of Lactobacillus plantarum (strain ST-III). It holds 8 reactions and 3 genes.
The model assigns no subsystems; reactions are grouped by the KEGG pathway of their KEGG reaction, so a group may be only a fragment of its pathway. Arrows are two-way because the pipeline did not curate directions.

- H(+) + pyridoxamine 5'-phosphate(1-) + ADP <-> ATP + pyridoxaminium(1+) in the intracellular. ATP:pyridoxal 5'-phosphotransferase (EC 2.7.1.35), encoded by LPST_C0676. KEGG R02493.
- H2O + pyridoxamine 5'-phosphate(1-) <-> pyridoxaminium(1+) + phosphate in the intracellular. pyridoxamine-5'-phosphate phosphohydrolase (EC 3.1.3.74), encoded by LPST_C0676. KEGG R02494.
- H(+) + pyridoxine 5'-phosphate(2-) + ADP <-> ATP + pyridoxine in the intracellular. ATP:pyridoxine 5'-phosphotransferase (EC 2.7.1.-, 2.7.1.35), encoded by LPST_C0676. KEGG R01909.
- H2O + pyridoxine 5'-phosphate(2-) <-> pyridoxine + phosphate in the intracellular. pyridoxine-5'-phosphate phosphohydrolase (EC 3.1.3.74), encoded by LPST_C0676. KEGG R01911.
- H2O + 4-(phosphonooxy)-L-threonine <-> 4-hydroxy-L-threonine + phosphate in the intracellular. O-Phospho-4-hydroxy-L-threonine phospho-lyase (adding water) (EC 4.2.3.1), encoded by LPST_C2266. KEGG R05086.
- 2-oxoglutarate + 4-(phosphonooxy)-L-threonine <-> (R)-3-hydroxy-2-oxo-4-(phosphonatoooxy)butanoate + L-glutamate in the intracellular. O-Phospho-4-hydroxy-L-threonine:2-oxoglutarate aminotransferase (EC 2.6.1.52), encoded by LPST_C0166. KEGG R05085.
- H(+) + pyridoxal 5'-phosphate + ADP <-> ATP + pyridoxal in the intracellular. ATP:pyridoxal 5'-phosphotransferase (EC 2.7.1.35), encoded by LPST_C0676. KEGG R00174.
- pyridoxal + phosphate <-> pyridoxal 5'-phosphate + H2O in the intracellular. pyridoxal-5'-phosphate phosphohydrolase (EC 3.1.3.74), encoded by LPST_C0676. KEGG R00173.